One subsystem of Path2Models BMID000000140341, a genome-scale metabolic model of Yersinia pestis biovar Microtus str. 91001: 14 reactions and 14 genes.
The model assigns no subsystems; reactions are grouped by the KEGG pathway of their KEGG reaction, so a group may be only a fragment of its pathway. Arrows are two-way because the pipeline did not curate directions.

1. D-glucose-6-phosphate:NADP+ 1-oxidoreductase, EC 1.1.1.49
   H(+) + 6-O-phosphono-D-glucono-1,5-lactone + NADPH <-> NADP(+) + beta-D-glucose 6-phosphate(2-)  (intracellular)
   Genes: YP_1909

2. 6-phospho-D-gluconate:NADP+ 2-oxidoreductase (decarboxylating), EC 1.1.1.-, 1.1.1.44
   CO(2) + D-ribulose 5-phosphate(2-) + NADPH <-> 6-phosphonatooxy-D-gluconate + NADP(+)  (intracellular)
   Genes: YP_1430

3. Isocitrate:NADP+ oxidoreductase (decarboxylating), EC 1.1.1.42
   CO(2) + 2-oxoglutarate + NADPH <-> NADP(+) + isocitrate(3-)  (intracellular)
   Genes: YP_1771

4. glutathione:NADP+ oxidoreductase, EC 1.6.4.2, 1.8.1.7
   H(+) + glutathione disulfide(2-) + NADPH <-> NADP(+) + 2 glutathione  (intracellular)
   Genes: YP_3340

5. glutathione:hydrogen-peroxide oxidoreductase, EC 1.11.1.9
   hydrogen peroxide + 2 glutathione <-> glutathione disulfide(2-) + 2 H2O  (intracellular)
   Genes: YP_2211

6. gamma-L-glutamyl-L-cysteine:glycine ligase (ADP-forming), EC 6.3.2.3
   H(+) + glutathione + ADP + phosphate <-> glycine + ATP + L-gamma-glutamyl-L-cysteinate(1-)  (intracellular)
   Genes: YP_3507

7. L-glutamate:L-cysteine gamma-ligase (ADP-forming), EC 6.3.2.2
   H(+) + L-gamma-glutamyl-L-cysteinate(1-) + ADP + phosphate <-> ATP + L-cysteine zwitterion + L-glutamate  (intracellular)
   Genes: YP_0385

8. L-cysteinylglycine dipeptidase, EC 3.4.11.1, 3.4.11.2, 3.4.11.23, 3.4.13.-, 3.4.13.18, 3.4.13.3
   H2O + L-cysteinylglycine <-> glycine + L-cysteine zwitterion  (intracellular)
   Genes: YP_1179 or YP_0643 or YP_2566 or YP_0703

9. R04951, EC 3.4.11.1, 3.4.11.2, 3.4.11.23, 3.4.13.-
   H2O + R-S-Cysteinylglycine <-> S-alkyl-L-cysteine + glycine  (intracellular)
   Genes: YP_1179 or YP_0643 or YP_2566 or YP_0703

10. RX:glutathione R-transferase, EC 2.5.1.18
   hexyl group + R-S-Glutathione <-> glutathione + RX  (intracellular)
   Genes: YP_2153

11. L-ornithine carboxy-lyase (putrescine-forming), EC 4.1.1.17
   H(+) + L-ornithinium(1+) <-> putrescine + CO(2)  (intracellular)
   Genes: YP_3481

12. S-adenosylmethioninamine:putrescine 3-aminopropyltransferase, EC 2.5.1.16
   H(+) + spermidine(3+) + 5'-S-methyl-5'-thioadenosine <-> putrescine + S-adenosylmethioninaminium  (intracellular)
   Genes: YP_0274

13. S-adenosylmethioninamine:spermidine 3-aminopropyltransferase, EC 2.5.1.16, 2.5.1.22
   H(+) + 5'-S-methyl-5'-thioadenosine + spermine(4+) <-> spermidine(3+) + S-adenosylmethioninaminium  (intracellular)
   Genes: YP_0274

14. S-adenosylmethioninamine:cadaverine 3-aminopropyltransferase, EC 2.5.1.16
   H(+) + 5'-S-methyl-5'-thioadenosine + aminopropylcadaverine <-> S-adenosylmethioninaminium + cadaverine  (intracellular)
   Genes: YP_0274

Genes: YP_1430, YP_1909, YP_0274, YP_3481, YP_1179, YP_0643, YP_2566, YP_0703, YP_2211, YP_1771, YP_3507, YP_0385, YP_2153, YP_3340

Subsystem: Glutathione metabolism